One subsystem of workspaceWorkingMsiModel25Aug (franciscozorrilla/Chalmers-iGEM2018), a genome-scale metabolic model of an organism or community that the file does not name: 5 reactions.

reaction | equation | compartment | EC | gene rule | PMID
HMR_3275 | m01802c + m02391c => m01803c + m03010m | several | 1.3.8.7, 1.3.8.8, 1.3.8.9 | - | -
HMR_3280 | m01577m + m01802c => m01803c + m03009m | several | 1.3.8.7, 1.3.8.8, 1.3.8.9 | - | -
HMR_3284 | m01576m + m01802c => m01803c + m03030m | several | 1.3.8.7, 1.3.8.8, 1.3.8.9 | - | -
HMR_3288 | m01575m + m01802c => m01803c + m03021m | several | 5.3.3.8 | - | -
HMR_3294 | m00980m + m01802c => m00678m + m01803c | several | 1.3.8.7, 1.3.8.8, 1.3.8.9 | - | -

Subsystem: Beta oxidation of di-unsaturated fatty acids (n-6) (mitochondrial)